Metabolic pathways - Prunus avium (sweet cherry) (part 8 of 13)
KEGG pathway pavi01100
Organism: Prunus avium (sweet cherry) (Eukaryotes > Plants > Eudicots > Rose family)
Genes are placed on KEGG's reference pathway by orthology. The organism may not use every step.

Further reactions
Orotate + 5-Phospho-alpha-D-ribose 1-diphosphate <=> Orotidine 5'-phosphate. Orotidine 5'-phosphate + Diphosphate <=> Orotate + 5-Phospho-alpha-D-ribose 1-diphosphate (R01870, EC 2.4.2.10). Catalysed by uridine monophosphate synthetase: 110772616.
Orotidine 5'-phosphate <=> UMP. Orotidine 5'-phosphate <=> UMP + CO2 (R00965, EC 4.1.1.23). Catalysed by uridine monophosphate synthetase: 110772616.
Starch <=> Maltodextrin. Starch + n H2O <=> (n+1) Maltodextrin (R11261, EC 3.2.1.68). Catalysed by isoamylase: DBE1 (110749830), ISA3 (110751967), ISA1 (110766200).
L-Threonine <=> 2-Oxobutanoate. L-Threonine <=> 2-Oxobutanoate + Ammonia (R00996, EC 4.3.1.19). Catalysed by threonine dehydratase: OMR1, 110755269.
L-Tyrosine <=> Tyramine. L-Tyrosine <=> Tyramine + CO2 (R00736, EC 4.1.1.28). Catalysed by aromatic-L-amino-acid/L-tryptophan decarboxylase: 110747040, 110755508, 110760942, AAS, 110772230.
(2R)-3-Sulfolactate <=> 3-Sulfopyruvate. (2R)-3-Sulfolactate + NAD+ <=> 3-Sulfopyruvate + NADH + H+ (R07136, EC 1.1.1.37). Catalysed by malate dehydrogenase: 110748679, C-NAD-MDH1, 110760310; malate dehydrogenase: 110745262, 110755010, 110757231, MDH, 110771779.
O-Phospho-L-homoserine <=> L-Threonine. O-Phospho-L-homoserine + H2O <=> L-Threonine + Orthophosphate (R01466, EC 4.2.3.1). Catalysed by threonine synthase: 110749211, 110759482.
8-Amino-7-(carboxyamino)nonanoate <=> Dethiobiotin. 8-Amino-7-(carboxyamino)nonanoate + ATP <=> Dethiobiotin + ADP + Orthophosphate (R12934, EC 6.3.3.3). Catalysed by bifunctional dethiobiotin synthetase / spermidine---8-amino-7-oxononanoate transaminase: BIO1.
Formononetin <=> 2'-Hydroxyformononetin. Formononetin + [Reduced NADPH---hemoprotein reductase] + Oxygen <=> 2'-Hydroxyformononetin + [Oxidized NADPH---hemoprotein reductase] + H2O (R06560, EC 1.14.14.89, 1.14.14.90). Catalysed by isoflavone/4'-methoxyisoflavone 2'-hydroxylase: 110759579, 110771616, 110771618, 110771619.
N-Acetyl-alpha-D-galactosamine 1-phosphate <=> UDP-N-acetyl-D-galactosamine. UTP + N-Acetyl-alpha-D-galactosamine 1-phosphate <=> Diphosphate + UDP-N-acetyl-D-galactosamine (R10183, EC 2.7.7.83). Catalysed by UDP-N-acetylglucosamine/UDP-N-acetylgalactosamine diphosphorylase: 110767344.
Testosterone <=> Dihydrotestosterone. Dihydrotestosterone + NADP+ <=> Testosterone + NADPH + H+ (R02497, EC 1.3.1.22). Catalysed by 3-oxo-5-alpha-steroid 4-dehydrogenase 3 / polyprenol reductase: 110750327.
1D-myo-Inositol 1,3,4-trisphosphate <=> D-myo-Inositol 3,4-bisphosphate. 1D-myo-Inositol 1,3,4-trisphosphate + H2O <=> D-myo-Inositol 3,4-bisphosphate + Orthophosphate (R03427, EC 3.1.3.57). Catalysed by 3'(2'), 5'-bisphosphate nucleotidase / inositol polyphosphate 1-phosphatase: 110751194.
1D-myo-Inositol 3-phosphate <=> myo-Inositol. 1D-myo-Inositol 3-phosphate + H2O <=> myo-Inositol + Orthophosphate (R01187, EC 3.1.3.25). Catalysed by myo-inositol-1(or 4)-monophosphatase: IMPL1 (110768614); inositol-phosphate phosphatase / L-galactose 1-phosphate phosphatase: VTC4; inositol-phosphate phosphatase / L-galactose 1-phosphate phosphatase / histidinol-phosphatase: IMPL2.
L-Arginine <=> Agmatine. L-Arginine <=> Agmatine + CO2 (R00566, EC 4.1.1.19). Catalysed by arginine decarboxylase: ADC2 (110750330).
N4-Acetylaminobutanal <=> 4-Acetamidobutanoate. N4-Acetylaminobutanal + NAD+ + H2O <=> 4-Acetamidobutanoate + NADH + H+ (R05050, EC 1.2.1.3). Catalysed by aldehyde dehydrogenase (NAD+): 110750545, 110753220, ALDH3F1, ALDH2B4, ALDH3I1, ALDH22A1; aldehyde dehydrogenase family 7 member A1: ALDH7B4.
5-Hydroxy-L-tryptophan <=> Serotonin. 5-Hydroxy-L-tryptophan <=> Serotonin + CO2 (R02701, EC 4.1.1.28). Catalysed by aromatic-L-amino-acid/L-tryptophan decarboxylase: 110747040, 110755508, 110760942, AAS, 110772230.
3,4-Dihydroxy-L-phenylalanine <=> Dopamine. 3,4-Dihydroxy-L-phenylalanine <=> Dopamine + CO2 (R02080, EC 4.1.1.28). Catalysed by aromatic-L-amino-acid/L-tryptophan decarboxylase: 110747040, 110755508, 110760942, AAS, 110772230.
Adenylyl sulfate <=> 3'-Phosphoadenylyl sulfate. ATP + Adenylyl sulfate <=> ADP + 3'-Phosphoadenylyl sulfate (R00509, EC 2.7.1.25). Catalysed by adenylylsulfate kinase: APK4 (110746583), 110763674, APK3 (110773392); 3'-phosphoadenosine 5'-phosphosulfate synthase: APS1, 110771094.
2,5-Dioxopentanoate <=> 2-Oxoglutarate. 2,5-Dioxopentanoate + NADP+ + H2O <=> 2-Oxoglutarate + NADPH + H+ (R00264, EC 1.2.1.3). Catalysed by aldehyde dehydrogenase (NAD+): 110750545, 110753220, ALDH3F1, ALDH2B4, ALDH3I1, ALDH22A1.
GMP <=> Guanosine. GMP + H2O <=> Guanosine + Orthophosphate (R01227, EC 3.1.3.5). Catalysed by 5'-nucleotidase: 110752025; 5'/3'-nucleotidase: 110749113, 110755042, 110759487.
Canthaxanthin <=> Phoenicoxanthin. Canthaxanthin + 2 Reduced ferredoxin + H+ + Oxygen <=> Phoenicoxanthin + 2 Oxidized ferredoxin + H2O (R07568, EC 1.14.15.24). Catalysed by beta-carotene 3-hydroxylase: 110762514, 110767732.
Phoenicoxanthin <=> Astaxanthin. Phoenicoxanthin + 2 Reduced ferredoxin + H+ + Oxygen <=> Astaxanthin + 2 Oxidized ferredoxin + H2O (R07572, EC 1.14.15.24). Catalysed by beta-carotene 3-hydroxylase: 110762514, 110767732.
L-Arogenate <=> L-Tyrosine. L-Arogenate + NADP+ <=> L-Tyrosine + CO2 + NADPH + H+ (R00733, EC 1.3.1.78). Catalysed by arogenate dehydrogenase (NADP+), plant: 110756235, 110769140.
alpha-D-Glucose 6-phosphate <=> D-Glucose 1-phosphate. D-Glucose 1-phosphate <=> alpha-D-Glucose 6-phosphate (R00959, EC 5.4.2.2). Catalysed by phosphoglucomutase: 110762801, PGM.
Phosphatidyl-N-methylethanolamine <=> Phosphatidyl-N-dimethylethanolamine. S-Adenosyl-L-methionine + Phosphatidyl-N-methylethanolamine <=> S-Adenosyl-L-homocysteine + Phosphatidyl-N-dimethylethanolamine (R03424, EC 2.1.1.71). Catalysed by phosphatidyl-N-methylethanolamine N-methyltransferase: PLMT (110763381).
Phosphatidyl-N-dimethylethanolamine <=> Phosphatidylcholine. S-Adenosyl-L-methionine + Phosphatidyl-N-dimethylethanolamine <=> S-Adenosyl-L-homocysteine + Phosphatidylcholine (R01320, EC 2.1.1.71). Catalysed by phosphatidyl-N-methylethanolamine N-methyltransferase: PLMT.
L-Glutamate 5-semialdehyde <=> L-Glutamate. L-Glutamate 5-semialdehyde + NADP+ + H2O <=> L-Glutamate + NADPH + H+ (R13148, EC 1.2.1.88). Catalysed by 1-pyrroline-5-carboxylate dehydrogenase: ALDH12A1 (110752072).
N-Acetyl-D-glucosamine <=> N-Acetyl-D-glucosamine 6-phosphate. ATP + N-Acetyl-D-glucosamine <=> ADP + N-Acetyl-D-glucosamine 6-phosphate (R01201, EC 2.7.1.59). Catalysed by N-acetylglucosamine kinase: 110767381.
D-Mannose <=> D-Mannose 6-phosphate. ATP + D-Mannose <=> ADP + D-Mannose 6-phosphate (R01326, EC 2.7.1.1). Catalysed by hexokinase: 110744381, 110751073, HKL1, HXK3, HKL3.
Lactosylceramide <=> Globotriaosylceramide. UDP-D-galactose + Lactosylceramide <=> UDP + Globotriaosylceramide (R05960, EC 2.4.1.228). Catalysed by lactosylceramide 4-alpha-galactosyltransferase: 110765067, 110765068, 110765069, 110766754, 110766813.
UDP-glucuronate <=> UDP-D-galacturonate (R01385, EC 5.1.3.6). Catalysed by UDP-glucuronate 4-epimerase: 110746206, GAE4 (110749163), GAE5 (110753684), GAE1 (110760837), 110764737, GAE6 (110774598).
Hexadecanoic acid <=> Palmitoyl-CoA. ATP + Hexadecanoic acid + CoA <=> AMP + Palmitoyl-CoA + Diphosphate (R01280, EC 6.2.1.3). Catalysed by long-chain-fatty-acid---CoA ligase: LACS8 (110749946), LACS9 (110750581), 110754781, 110754782, 110755728, 110759650, 110760616, LACS2 (110773637), 110774145, 110774281.
Ubiquinone + NADH + H+ => Ubiquinol + NAD+. Ubiquinone + NADH + H+ + 4 H+ <=> Ubiquinol + NAD+ + 4 H+ (R11945, EC 7.1.1.2). Catalysed by NADH dehydrogenase (ubiquinone) Fe-S protein 1: EMB1467 (110771011); NADH dehydrogenase (ubiquinone) Fe-S protein 7: 110744835; NADH dehydrogenase (ubiquinone) Fe-S protein 8: 110770218; NADH dehydrogenase (ubiquinone) flavoprotein 1: CI51 (110753114); NADH dehydrogenase (ubiquinone) flavoprotein 2: 110756227.
Ubiquinone + Succinate <=> Ubiquinol + Fumarate (R13223, EC 1.3.5.1). Catalysed by succinate dehydrogenase (ubiquinone) flavoprotein subunit: SDH1-1; succinate dehydrogenase (ubiquinone) iron-sulfur subunit: 110755946, 110768786, 110768787.
D-Ribose 5-phosphate <=> 5-Phospho-alpha-D-ribose 1-diphosphate. ATP + D-Ribose 5-phosphate <=> AMP + 5-Phospho-alpha-D-ribose 1-diphosphate (R01049, EC 2.7.6.1). Catalysed by ribose-phosphate pyrophosphokinase: 110754939, 110757403.
(Glc)3 (GlcNAc)2 (Man)9 (PP-Dol)1 + Protein asparagine <=> Dolichyl diphosphate + (Glc)3 (GlcNAc)2 (Man)9 (Asn)1. Protein asparagine + G00008 <=> Dolichyl diphosphate + G00009 (R05976, EC 2.4.99.18). Catalysed by dolichyl-diphosphooligosaccharide---protein glycosyltransferase subunit 4: 110756557, 110760983; dolichyl-diphosphooligosaccharide---protein glycosyltransferase: STT3B (110745564), STT3A (110751012); dolichyl-diphosphooligosaccharide---protein glycosyltransferase subunit 1 (ribophorin I): 110746084, 110766332, 110767639; dolichyl-diphosphooligosaccharide---protein glycosyltransferase subunit 2 (ribophorin II): HAP6 (110757472); dolichyl-diphosphooligosaccharide---protein glycosyltransferase subunit DAD1/OST2: 110767398, 110770649; dolichyl-diphosphooligosaccharide---protein glycosyltransferase subunit DDOST/WBP1: 110752972, 110769293.
ADP + Orthophosphate <=> ATP + H2O. ATP + H2O <=> ADP + Orthophosphate (R00086, EC 3.6.1.15, 3.6.1.5). Catalysed by apyrase: 110751321, 110766037; nucleoside-triphosphatase: 110748910; apyrase: 110770308.
Plastoquinol + Oxidized plastocyanin => Plastoquinone + Reduced plastocyanin. Plastoquinol + 2 Oxidized plastocyanin + 2 H+ <=> Plastoquinone + 2 Reduced plastocyanin + 4 H+ (R03817, EC 7.1.1.6). Catalysed by cytochrome b6-f complex iron-sulfur subunit: PETC (110772253).
Plastoquinone + H2O => Plastoquinol + Oxygen. 2 H2O + 2 Plastoquinone + 4 hn <=> Oxygen + 2 Plastoquinol (R09503, EC 1.10.3.9). Catalysed by photosystem II P680 reaction center D2 protein: 110748358.
D-Ribose 5-phosphate + D-Glyceraldehyde 3-phosphate + L-Glutamine <=> Pyridoxal phosphate. D-Ribose 5-phosphate + D-Glyceraldehyde 3-phosphate + L-Glutamine <=> Pyridoxal phosphate + L-Glutamate + 3 H2O + Orthophosphate (R10089, EC 4.3.3.6). Catalysed by pyridoxal 5'-phosphate synthase pdxS subunit: RSR4 (110747844), 110758692, PDX1.2 (110769513), 110770492; pyridoxal 5'-phosphate synthase pdxT subunit: PDX2 (110771339).
L-Lysine <=> N6-(L-1,3-Dicarboxypropyl)-L-lysine. N6-(L-1,3-Dicarboxypropyl)-L-lysine + NADP+ + H2O <=> L-Lysine + 2-Oxoglutarate + NADPH + H+ (R00716, EC 1.5.1.8). Catalysed by alpha-aminoadipic semialdehyde synthase: 110748930.
N6-(L-1,3-Dicarboxypropyl)-L-lysine <=> L-2-Aminoadipate 6-semialdehyde. N6-(L-1,3-Dicarboxypropyl)-L-lysine + NAD+ + H2O <=> L-Glutamate + L-2-Aminoadipate 6-semialdehyde + NADH + H+ (R02313, EC 1.5.1.9). Catalysed by alpha-aminoadipic semialdehyde synthase: 110748930.
L-2-Aminoadipate 6-semialdehyde <=> L-2-Aminoadipate. L-2-Aminoadipate 6-semialdehyde + NAD+ + H2O <=> L-2-Aminoadipate + NADH + H+ (R03102, EC 1.2.1.31). Catalysed by aldehyde dehydrogenase family 7 member A1: ALDH7B4.
L-2-Aminoadipate 6-semialdehyde <=> L-2-Aminoadipate. L-2-Aminoadipate 6-semialdehyde + NADP+ + H2O <=> L-2-Aminoadipate + NADPH + H+ (R03103, EC 1.2.1.31). Catalysed by aldehyde dehydrogenase family 7 member A1: ALDH7B4.
2-Oxoadipate <=> Glutaryl-CoA. 2-Oxoadipate + CoA + NAD+ <=> Glutaryl-CoA + CO2 + NADH + H+ (R01933, EC 1.2.1.-). Catalysed by dihydrolipoyl dehydrogenase: 110751855, 110759962, 110763925; 2-oxoglutarate dehydrogenase E2 component (dihydrolipoamide succinyltransferase): 110752818, 110764273.
Malonyl-[acyl-carrier protein] + Hexadecanoyl-[acp] <=> 3-Oxostearoyl-[acp]. Hexadecanoyl-[acp] + Malonyl-[acyl-carrier protein] <=> 3-Oxostearoyl-[acp] + Acyl-carrier protein + CO2 (R07762, EC 2.3.1.179). Catalysed by 3-oxoacyl-[acyl-carrier-protein] synthase II: 110749217, 110764819, 110771735, 110772435, KASI.
3-Oxostearoyl-[acp] <=> (3R)-3-Hydroxyoctadecanoyl-[acyl-carrier protein]. 3-Oxostearoyl-[acp] + NADPH + H+ <=> (3R)-3-Hydroxyoctadecanoyl-[acyl-carrier protein] + NADP+ (R07763, EC 1.1.1.100). Catalysed by 3-oxoacyl-[acyl-carrier protein] reductase: 110753097, 110768057, 110771206, 110771825.
(3R)-3-Hydroxyoctadecanoyl-[acyl-carrier protein] <=> (2E)-Octadecenoyl-[acp]. (3R)-3-Hydroxyoctadecanoyl-[acyl-carrier protein] <=> (2E)-Octadecenoyl-[acp] + H2O (R07764, EC 2.3.1.-, 4.2.1.-). Catalysed by 3-hydroxyacyl-[acyl-carrier-protein] dehydratase: 110767044, 110774268.
(2E)-Octadecenoyl-[acp] <=> Octadecanoyl-[acyl-carrier protein]. (2E)-Octadecenoyl-[acp] + NADH + H+ <=> Octadecanoyl-[acyl-carrier protein] + NAD+ (R07765, EC 1.3.1.9). Catalysed by enoyl-[acyl-carrier protein] reductase I: 110770733, 110770952.
Octadecanoyl-[acyl-carrier protein] <=> Octadecanoic acid. Octadecanoyl-[acyl-carrier protein] + H2O <=> Acyl-carrier protein + Octadecanoic acid (R08163, EC 3.1.2.14). Catalysed by fatty acyl-ACP thioesterase A: FATA (110756963).
Octanoyl-[acp] <=> Octanoic acid. Octanoyl-[acp] + H2O <=> Acyl-carrier protein + Octanoic acid (R08157, EC 3.1.2.21). Catalysed by fatty acyl-ACP thioesterase B: 110760089, 110760376, FATB.
Decanoyl-[acp] <=> Decanoic acid. Decanoyl-[acp] + H2O <=> Acyl-carrier protein + Decanoic acid (R08158, EC 3.1.2.21). Catalysed by fatty acyl-ACP thioesterase B: 110760089, 110760376, FATB.
Tetradecanoyl-[acp] <=> Tetradecanoic acid. Tetradecanoyl-[acp] + H2O <=> Acyl-carrier protein + Tetradecanoic acid (R08159, EC 3.1.2.14). Catalysed by fatty acyl-ACP thioesterase B: 110760089, 110760376, FATB.
Hexadecanoyl-[acp] <=> Hexadecanoic acid. Hexadecanoyl-[acp] + H2O <=> Acyl-carrier protein + Hexadecanoic acid (R01706, EC 3.1.2.14). Catalysed by fatty acyl-ACP thioesterase B: 110760089, 110760376, FATB.
Hexadecanoic acid <=> Palmitoyl-CoA. Palmitoyl-CoA + H2O <=> CoA + Hexadecanoic acid (R01274, EC 3.1.2.2, 3.1.2.22). Catalysed by acyl-coenzyme A thioesterase 1/2/4: 110744916; palmitoyl-protein thioesterase: 110745173, 110745257, 110756466.
Palmitoyl-CoA + Retinol <=> CoA + Retinyl palmitate (R02367, EC 2.3.1.76). Catalysed by diacylglycerol O-acyltransferase 1: TAG1.
Retinol <=> Retinal. Retinol + NAD+ <=> Retinal + NADH + H+ (R02124, EC 1.1.1.1). Catalysed by alcohol dehydrogenase: 110745784, 110758905; S-(hydroxymethyl)glutathione dehydrogenase / alcohol dehydrogenase: 110746652, HOT5 (110750105), 110758566, 110772060.
Links beta-Carotene and Zeaxanthin. beta-Carotene + 4 Reduced ferredoxin + 2 H+ + 2 Oxygen <=> Zeaxanthin + 4 Oxidized ferredoxin + 2 H2O (R09747, EC 1.14.15.24). Catalysed by beta-carotene 3-hydroxylase: 110762514, 110767732.
Links Retinol and Retinyl ester. Acyl-CoA + Retinol <=> CoA + Retinyl ester (R02366, EC 2.3.1.76). Catalysed by diacylglycerol O-acyltransferase 1: TAG1.
11-cis-Retinol <=> 11-cis-Retinyl palmitate. Palmitoyl-CoA + 11-cis-Retinol <=> CoA + 11-cis-Retinyl palmitate (R08381, EC 2.3.1.76). Catalysed by diacylglycerol O-acyltransferase 1: TAG1.
Retinol <=> Retinal. Retinol + NADP+ <=> Retinal + NADPH + H+ (R08379, EC 1.1.1.300, 1.1.1.-). Catalysed by dehydrogenase/reductase SDR family member 4: IBR1 (110764520).
Hexadecanoic acid <=> 16-Hydroxypalmitate. Hexadecanoic acid + [Reduced NADPH---hemoprotein reductase] + Oxygen <=> 16-Hydroxypalmitate + [Oxidized NADPH---hemoprotein reductase] + H2O (R09451, EC 1.14.14.80, 1.14.-.-). Catalysed by fatty acid omega-hydroxylase: 110745170, 110762492; long-chain fatty acid omega-monooxygenase: CYP704B1 (110751331).
CoA <=> Acyl-carrier protein. CoA + Apo-[acyl-carrier protein] <=> Adenosine 3',5'-bisphosphate + Acyl-carrier protein (R01625, EC 2.7.8.-). Catalysed by 4'-phosphopantetheinyl transferase: 110747582, 110761145, 110772744.
Pantetheine 4'-phosphate <=> Dephospho-CoA. Dephospho-CoA + H2O <=> Pantetheine 4'-phosphate + AMP (R03036, EC 3.6.1.9). Catalysed by ectonucleotide pyrophosphatase/phosphodiesterase family member 1/3: 110751007.
Hexadecanoyl-[acp] <=> Hexadecenoyl-[acyl-carrier protein]. Hexadecanoyl-[acp] + 2 Reduced ferredoxin + Oxygen + 2 H+ <=> Hexadecenoyl-[acyl-carrier protein] + 2 Oxidized ferredoxin + 2 H2O (R08161, EC 1.14.19.2). Catalysed by acyl-[acyl-carrier protein] desaturase: 110768220, 110769768, 110770344, FTM1 (110773437).
Hexadecenoyl-[acyl-carrier protein] <=> (9Z)-Hexadecenoic acid. Hexadecenoyl-[acyl-carrier protein] + H2O <=> Acyl-carrier protein + (9Z)-Hexadecenoic acid (R08162, EC 3.1.2.14). Catalysed by fatty acyl-ACP thioesterase A: FATA.
Acetyl-CoA <=> Malonyl-CoA. Malonyl-CoA <=> Acetyl-CoA + CO2 (R00233, EC 4.1.1.9). Catalysed by malonyl-CoA decarboxylase: 110761498.
Malonyl-CoA <=> Very-long-chain 3-oxoacyl-CoA. Very-long-chain acyl-CoA + Malonyl-CoA <=> Very-long-chain 3-oxoacyl-CoA + CO2 + CoA (R10825, EC 2.3.1.199). Catalysed by 3-ketoacyl-CoA synthase: 110744938, 110744940, 110748590, KCS10 (110749450), KCS21 (110750300), 110754428, 110756495, 110756677, 110756678, 110756705, 110757133, KCS1 (110757630), 110759898, KCS20 (110763586), 110767736, 110769110, 110770227, 110771877, KCS3 (110773665).
Acetoacetyl-CoA <=> (S)-3-Hydroxybutanoyl-CoA. (S)-3-Hydroxybutanoyl-CoA + NADP+ <=> Acetoacetyl-CoA + NADPH + H+ (R01976, EC 1.1.1.157). Catalysed by 3-hydroxybutyryl-CoA dehydrogenase: 110745444.
beta-Sitosterol <=> Stigmasterol. beta-Sitosterol + NADPH + H+ + Oxygen <=> Stigmasterol + NADP+ + 2 H2O (R07489, EC 1.14.19.41). Catalysed by sterol 22-desaturase: 110749808, 110773983.
Episterol <=> 5,7,24(28)-Ergostatrienol. Episterol + 2 Ferrocytochrome b5 + Oxygen + 2 H+ <=> 5,7,24(28)-Ergostatrienol + 2 Ferricytochrome b5 + 2 H2O (R07505). Catalysed by Delta7-sterol 5-desaturase: 110763174.
24-Methylenecholesterol <=> 24-epi-Campesterol. 24-Methylenecholesterol + NADPH + H+ <=> 24-epi-Campesterol + NADP+ (R11096, EC 1.3.1.-). Catalysed by Delta24-sterol reductase: DWF1.
24-epi-Campesterol <=> Brassicasterol. 24-epi-Campesterol + NADPH + H+ + Oxygen <=> Brassicasterol + NADP+ + 2 H2O (R11097, EC 1.14.19.41). Catalysed by sterol 22-desaturase: 110749808, 110773983.
Carnosine <=> beta-Alanyl-N(pi)-methyl-L-histidine. S-Adenosyl-L-methionine + Carnosine <=> S-Adenosyl-L-homocysteine + beta-Alanyl-N(pi)-methyl-L-histidine (R02144, EC 2.1.1.22). Catalysed by carnosine N-methyltransferase: 110768750.
Methylmalonate <=> (R)-Methylmalonyl-CoA. Methylmalonate + CoA + ATP <=> (R)-Methylmalonyl-CoA + AMP + Diphosphate (R03383, EC 6.2.1.-). Catalysed by malonyl-CoA/methylmalonyl-CoA synthetase: 110769490.
Propanoyl-CoA <=> 2-Methylacetoacetyl-CoA. Propanoyl-CoA + Acetyl-CoA <=> CoA + 2-Methylacetoacetyl-CoA (R00927, EC 2.3.1.16). Catalysed by acetyl-CoA acyltransferase 1: 110758980, 110774582.
Propanoyl-CoA <=> Enzyme N6-(S-propyldihydrolipoyl)lysine. Propanoyl-CoA + Enzyme N6-(dihydrolipoyl)lysine <=> CoA + Enzyme N6-(S-propyldihydrolipoyl)lysine (R10998, EC 2.3.1.168). Catalysed by 2-oxoisovalerate dehydrogenase E2 component (dihydrolipoyl transacylase): BCE2.
L-Glutamate <=> L-Glutamine. L-Glutamine + H2O <=> L-Glutamate + Ammonia (R00256, EC 6.3.5.5). Catalysed by carbamoyl-phosphate synthase large subunit: CARB; carbamoyl-phosphate synthase small subunit: 110770946, 110771713.
2-Oxoglutaramate <=> 2-Oxoglutarate. 2-Oxoglutaramate + H2O <=> 2-Oxoglutarate + Ammonia (R00269, EC 3.5.1.3). Catalysed by omega-amidase: 110744877, 110765515.
2-Oxoglutarate <=> L-Glutamate. 2 L-Glutamate + NAD+ <=> L-Glutamine + 2-Oxoglutarate + NADH + H+ (R00093, EC 1.4.1.14). Catalysed by glutamate synthase (NADH): GLT1 (110767133).
L-Glutamate <=> (S)-1-Pyrroline-5-carboxylate. (S)-1-Pyrroline-5-carboxylate + NAD+ + 2 H2O <=> L-Glutamate + NADH + H+ (R00707, EC 1.2.1.88). Catalysed by 1-pyrroline-5-carboxylate dehydrogenase: ALDH12A1.
2-Oxoglutarate <=> L-Glutamate. L-Glutamate + NAD+ + H2O <=> 2-Oxoglutarate + Ammonia + NADH + H+ (R00243, EC 1.4.1.3). Catalysed by glutamate dehydrogenase (NAD(P)+): 110748748, 110756482, 110768827.
Glyoxylate <=> Glycolate. Glycolate + NADP+ <=> Glyoxylate + NADPH + H+ (R00465, EC 1.1.1.79). Catalysed by glyoxylate/hydroxypyruvate reductase: 110745597, 110766518, 110766557; glyoxylate/succinic semialdehyde reductase: GLYR2, GLYR1.
(4R)-4-Hydroxy-2-oxoglutarate <=> L-erythro-4-Hydroxyglutamate. L-erythro-4-Hydroxyglutamate + 2-Oxoglutarate <=> (4R)-4-Hydroxy-2-oxoglutarate + L-Glutamate (R05052, EC 2.6.1.1). Catalysed by aspartate aminotransferase, chloroplastic: ASP5; aspartate aminotransferase, cytoplasmic: ASP3, 110761231; aspartate aminotransferase, mitochondrial: 110747383, ASP1.
L-erythro-4-Hydroxyglutamate <=> L-1-Pyrroline-3-hydroxy-5-carboxylate. L-1-Pyrroline-3-hydroxy-5-carboxylate + NAD+ + 2 H2O <=> L-erythro-4-Hydroxyglutamate + NADH + H+ (R04444, EC 1.2.1.88). Catalysed by 1-pyrroline-5-carboxylate dehydrogenase: ALDH12A1.
L-erythro-4-Hydroxyglutamate <=> L-1-Pyrroline-3-hydroxy-5-carboxylate. L-1-Pyrroline-3-hydroxy-5-carboxylate + NADP+ + 2 H2O <=> L-erythro-4-Hydroxyglutamate + NADPH + H+ (R04445, EC 1.2.1.88). Catalysed by 1-pyrroline-5-carboxylate dehydrogenase: ALDH12A1.
L-erythro-4-Hydroxyglutamate <=> L-4-Hydroxyglutamate semialdehyde. L-erythro-4-Hydroxyglutamate + NADH + H+ <=> L-4-Hydroxyglutamate semialdehyde + NAD+ + H2O (R05051, EC 1.2.1.88). Catalysed by 1-pyrroline-5-carboxylate dehydrogenase: ALDH12A1.
L-Serine + Glyoxylate <=> Glycine + Hydroxypyruvate. L-Serine + Pyruvate <=> Hydroxypyruvate + L-Alanine (R00585, EC 2.6.1.51). Catalysed by alanine-glyoxylate transaminase / serine-glyoxylate transaminase / serine-pyruvate transaminase: AGT.
Pyridoxine <=> Pyridoxine phosphate. ATP + Pyridoxine <=> ADP + Pyridoxine phosphate (R01909, EC 2.7.1.35). Catalysed by pyridoxine kinase: SOS4 (110755112).
Pyridoxine <=> Pyridoxine phosphate. Pyridoxine + Orthophosphate <=> Pyridoxine phosphate + H2O (R01911, EC 3.1.3.74). Catalysed by pyridoxal phosphate phosphatase PHOSPHO2: 110744806, 110748872, 110751000, 110769866, 110769868.
Glycine <=> L-Threonine. L-Threonine <=> Glycine + Acetaldehyde (R00751, EC 4.1.2.48). Catalysed by threonine aldolase: 110754354.
Hydrogen cyanide + L-Cysteine <=> 3-Cyano-L-alanine. L-Cysteine + Hydrogen cyanide <=> Hydrogen sulfide + 3-Cyano-L-alanine (R03524, EC 4.4.1.9). Catalysed by L-3-cyanoalanine synthase/ cysteine synthase: CYSC1.
3-Cyano-L-alanine <=> L-Aspartate. 3-Cyano-L-alanine + 2 H2O <=> L-Aspartate + Ammonia (R00486, EC 3.5.5.4). Catalysed by beta-cyano-L-alanine hydratase/nitrilase: NIT4 (110746687), 110761217.
Acetate <=> Acetyl adenylate. ATP + Acetate <=> Diphosphate + Acetyl adenylate (R00316, EC 6.2.1.1). Catalysed by acetyl-CoA synthetase: ACS; acetate/butyrate---CoA ligase: AAE7.
Acetyl adenylate <=> Acetyl-CoA. Acetyl adenylate + CoA <=> AMP + Acetyl-CoA (R00236, EC 6.2.1.1). Catalysed by acetyl-CoA synthetase: ACS; acetate/butyrate---CoA ligase: AAE7.
Acetaldehyde <=> Acetate. Acetaldehyde + NAD+ + H2O <=> Acetate + NADH + H+ (R00710, EC 1.2.1.3). Catalysed by aldehyde dehydrogenase (NAD+): 110750545, 110753220, ALDH3F1, ALDH2B4, ALDH3I1, ALDH22A1; aldehyde dehydrogenase family 7 member A1: ALDH7B4.
(R)-Lactate <=> Methylglyoxal. (R)-Lactate <=> Methylglyoxal + H2O (R09796, EC 4.2.1.130). Catalysed by D-lactate dehydratase: 110745932, 110765119, 110765120, 110765184.
Pyruvate <=> (R)-Lactate. (R)-Lactate + 2 Ferricytochrome c <=> Pyruvate + 2 Ferrocytochrome c + 2 H+ (R00197, EC 1.1.2.4). Catalysed by D-lactate dehydrogenase (cytochrome): 110748823, 110748824.
Acetyl phosphate <=> Acetate. Acetyl phosphate + H2O <=> Acetate + Orthophosphate (R00317, EC 3.6.1.7). Catalysed by acylphosphatase: 110745216.
Pyruvate <=> Acetyl-CoA. Pyruvate + CoA + NAD+ <=> Acetyl-CoA + CO2 + NADH + H+ (R00209, EC 1.2.1.104). Catalysed by pyruvate dehydrogenase E1 component subunit alpha: 110760796, 110764047; pyruvate dehydrogenase E1 component subunit beta: MAB1 (110745104), 110774041; dihydrolipoyl dehydrogenase: 110751855, 110759962, 110763925; pyruvate dehydrogenase E2 component (dihydrolipoyllysine-residue acetyltransferase): EMB3003 (110756244), LTA2 (110757160), 110759460, LTA3 (110765520).
Pyruvate <=> (S)-Lactate. (S)-Lactate + NAD+ <=> Pyruvate + NADH + H+ (R00703, EC 1.1.1.27). Catalysed by L-lactate dehydrogenase: 110762791, 110765122.
Pyruvate <=> L-Cysteine. L-Cysteine + H2O <=> Hydrogen sulfide + Pyruvate + Ammonia (R00782, EC 4.4.1.13, 4.4.1.28). Catalysed by cysteine-S-conjugate beta-lyase: CBL; L-cysteine desulfhydrase: 110770561, 110770576, 110770583, 110770601, 110770603.
L-Cystine <=> Thiocysteine. L-Cystine + H2O <=> Pyruvate + Ammonia + Thiocysteine (R02408, EC 4.4.1.13). Catalysed by cysteine-S-conjugate beta-lyase: CBL.
L-Cysteate <=> 3-Sulfopyruvate. L-Cysteate + 2-Oxoglutarate <=> 3-Sulfopyruvate + L-Glutamate (R02433, EC 2.6.1.1). Catalysed by aspartate aminotransferase, chloroplastic: ASP5; aspartate aminotransferase, cytoplasmic: ASP3, 110761231; aspartate aminotransferase, mitochondrial: 110747383, ASP1.
Pyruvate <=> Mercaptopyruvate. Mercaptopyruvate + Thioredoxin <=> Hydrogen sulfide + Pyruvate + Thioredoxin disulfide (R03105, EC 2.8.1.2). Catalysed by thiosulfate/3-mercaptopyruvate sulfurtransferase: MST1 (110759244).
D-Cysteine <=> Pyruvate. D-Cysteine + H2O <=> Hydrogen sulfide + Ammonia + Pyruvate (R01874, EC 4.4.1.15). Catalysed by D-cysteine desulfhydrase: D-CDES (110746721), 110756252, 110760497.
3-Sulfinylpyruvate <=> 3-Sulfino-L-alanine. 3-Sulfino-L-alanine + 2-Oxoglutarate <=> 3-Sulfinylpyruvate + L-Glutamate (R02619, EC 2.6.1.1). Catalysed by aspartate aminotransferase, chloroplastic: ASP5; aspartate aminotransferase, cytoplasmic: ASP3, 110761231; aspartate aminotransferase, mitochondrial: 110747383, ASP1.
L-Cysteine + [Enzyme]-cysteine <=> [Enzyme]-S-sulfanylcysteine. [Enzyme]-cysteine + L-Cysteine <=> [Enzyme]-S-sulfanylcysteine + L-Alanine (R07460, EC 2.8.1.7). Catalysed by cysteine desulfurase: NFS1 (110746490).
3-Sulfino-L-alanine <=> Hypotaurine. 3-Sulfino-L-alanine <=> Hypotaurine + CO2 (R02466, EC 4.1.1.15). Catalysed by glutamate decarboxylase: 110746783, 110762750, 110765083, 110765085.
Taurine <=> L-Cysteate. L-Cysteate <=> Taurine + CO2 (R01682, EC 4.1.1.15). Catalysed by glutamate decarboxylase: 110746783, 110762750, 110765083, 110765085.
Hypotaurine <=> Taurine. Hypotaurine + NADPH + H+ + Oxygen <=> Taurine + NADP+ + H2O (R12959, EC 1.8.1.-). Catalysed by dimethylaniline monooxygenase (N-oxide forming) / hypotaurine monooxygenase: FMO1 (110749260), 110749460, 110753987, 110753992.
Mercaptopyruvate <=> L-Cysteine. L-Cysteine + 2-Oxoglutarate <=> Mercaptopyruvate + Glutamate (R00896, EC 2.6.1.1). Catalysed by aspartate aminotransferase, chloroplastic: ASP5; aspartate aminotransferase, cytoplasmic: ASP3, 110761231; aspartate aminotransferase, mitochondrial: 110747383, ASP1.
Phosphoenolpyruvate <=> Pyruvate. Nucleoside triphosphate + Pyruvate <=> NDP + Phosphoenolpyruvate (R02320, EC 2.7.1.40). Catalysed by pyruvate kinase: PKP3, 110754218, 110759031, 110759245, 110760817, PKP-ALPHA, 110764600, 110767395, PKP-BETA1.
Oxaloacetate <=> L-Aspartate. L-Aspartate + H2O + Oxygen <=> Oxaloacetate + Ammonia + Hydrogen peroxide (R00357, EC 1.4.3.16). Catalysed by L-aspartate oxidase: AO.
Glyoxylate <=> Glycolate. Glycolate + NAD+ <=> Glyoxylate + NADH + H+ (R00717, EC 1.1.1.29). Catalysed by glycerate dehydrogenase: 110753798, 110756830.
2-Oxoglutarate <=> Succinyl-CoA. 2-Oxoglutarate + CoA + NAD+ <=> Succinyl-CoA + CO2 + NADH + H+ (R08549, EC 1.2.1.105). Catalysed by 2-oxoglutarate dehydrogenase E1 component: 110756644, 110756645; dihydrolipoyl dehydrogenase: 110751855, 110759962, 110763925; 2-oxoglutarate dehydrogenase E2 component (dihydrolipoamide succinyltransferase): 110752818, 110764273.
trans,trans-Farnesyl diphosphate <=> Squalene. 2 trans,trans-Farnesyl diphosphate + NADPH + H+ <=> Squalene + 2 Diphosphate + NADP+ (R06223, EC 2.5.1.21). Catalysed by farnesyl-diphosphate farnesyltransferase: 110768502.
trans,trans-Farnesyl diphosphate <=> Nerolidol. trans,trans-Farnesyl diphosphate + H2O <=> Nerolidol + Diphosphate (R08374, EC 4.2.3.48). Catalysed by (3S,6E)-nerolidol synthase: 110752892, 110768753.
Lanosterol <=> 4,4-Dimethyl-5alpha-cholesta-8,14,24-trien-3beta-ol. Lanosterol + 6 Reduced ferredoxin + 6 H+ + 3 Oxygen <=> 4,4-Dimethyl-5alpha-cholesta-8,14,24-trien-3beta-ol + Formate + 6 Oxidized ferredoxin + 4 H2O (R12323, EC 1.14.15.36). Catalysed by sterol 14alpha-demethylase: CYP51G1.
Zymosterol <=> 5alpha-Cholesta-7,24-dien-3beta-ol (R04804, EC 5.3.3.5). Catalysed by cholestenol Delta-isomerase: 110748050, HYD1.
